Bile acid metabolism in Bacillus cereus 03BB108
Subsystem of AGORA2 Bacillus cereus 03BB108, a genome-scale metabolic model of Bacillus cereus 03BB108, version 2.01. It holds 3 reactions and 29 genes.

- Glycodeoxycholic Acid + Water -> deoxycholic acid + Glycine + proton in the extracellular space. Glycodeoxycholate hydrolysis by bile salt hydrolase (EC 3.5.1.24), encoded by AK40_RS09300 or AK40_RS13255 or AK40_RS05945 or WP_001995404.1 or WP_033681233.1 or WP_001022204.1 or WP_000734330.1 or AK40_RS09525 or WP_042516207.1 or AK40_RS00260 or WP_001267972.1 or AK40_RS29110 or AK40_RS23000 or AK40_RS00975 or WP_000755994.1 or AK40_RS23230 or WP_000797222.1 or WP_000540634.1 or WP_000402969.1 or WP_001240643.1 or AK40_RS15185 or WP_001996255.1 or AK40_RS14990 or WP_001994386.1 or WP_001995628.1 or AK40_RS00980 or WP_000791596.1.
- 3alpha,7alpha,12alpha,24-Tetrahydroxy-5beta-cholestanoyl-CoA + Nicotinamide adenine dinucleotide <-> 3alpha,7alpha,12alpha-trihydroxy-24-oxo-5beta-cholestan-26-oyl-CoA(4-) + proton + Nicotinamide adenine dinucleotide - reduced in the cytosol. rxn03289, encoded by WP_000486385.1 or AK40_RS22170.
- Water + Taurodeoxycholic acid -> deoxycholic acid + Taurine in the extracellular space. Taurodeoxycholate hydrolysis by bile salt hydrolase (EC 3.5.1.24), encoded by WP_001994386.1 or WP_001995628.1 or AK40_RS00980 or WP_000791596.1 or WP_000402969.1 or WP_001240643.1 or WP_000540634.1 or AK40_RS15185 or WP_001996255.1 or AK40_RS14990 or AK40_RS09525 or WP_042516207.1 or AK40_RS00260 or WP_001267972.1 or AK40_RS29110 or AK40_RS23000 or AK40_RS00975 or AK40_RS23230 or WP_000755994.1 or WP_000797222.1 or AK40_RS13255 or AK40_RS09300 or AK40_RS05945 or WP_001995404.1 or WP_033681233.1 or WP_001022204.1 or WP_000734330.1.

Genes: AK40_RS09300, AK40_RS13255, AK40_RS05945, WP_001995404.1, WP_033681233.1, WP_001022204.1, WP_000734330.1, AK40_RS09525, WP_042516207.1, AK40_RS00260, WP_001267972.1, AK40_RS29110, AK40_RS23000, AK40_RS00975, WP_000755994.1, AK40_RS23230, WP_000797222.1, WP_000540634.1, WP_000402969.1, WP_001240643.1, AK40_RS15185, WP_001996255.1, AK40_RS14990, WP_001994386.1, WP_001995628.1, AK40_RS00980, WP_000791596.1, WP_000486385.1, AK40_RS22170